One subsystem of Path2Models BMID000000141313, a genome-scale metabolic model of Xanthomonas oryzae pv. oryzae (strain MAFF 311018): 22 reactions and 47 genes.
The model assigns no subsystems; reactions are grouped by the KEGG pathway of their KEGG reaction, so a group may be only a fragment of its pathway. Arrows are two-way because the pipeline did not curate directions.

1. 10-Formyltetrahydrofolate:L-methionyl-tRNA N-formyltransferase, EC 2.1.2.9
   (6S)-5,6,7,8-tetrahydrofolate + N-formylmethionyl-tRNA(fMet) <-> 10-formyltetrahydrofolate(2-) + Met-tRNA(Met)  (intracellular)
   Genes: XOO_0547

2. L-Methionine:tRNAMet ligase (AMP-forming), EC 6.1.1.10
   H(+) + diphosphate(3-) + AMP + Met-tRNA(Met) <-> ATP + L-methionine zwitterion + tRNA(Met)  (intracellular)
   Genes: XOO_1823 or MetaCyc_GIX9_1849_MONOMER

3. L-glutamate:tRNA(Glu) ligase (AMP-forming), EC 6.1.1.17, 6.1.1.24
   ATP + L-glutamate + tRNA(Glu) <-> diphosphate(3-) + AMP + L-glutamyl-tRNA(Glu)  (intracellular)
   Genes: XOO_1394 or MetaCyc_GIX9_1418_MONOMER

4. L-Isoleucine:tRNA(Ile) ligase (AMP-forming), EC 6.1.1.5
   H(+) + diphosphate(3-) + AMP + L-isoleucyl-tRNA(Ile) <-> L-isoleucine zwitterion + ATP + tRNA(Ile)  (intracellular)
   Genes: XOO_1512 or MetaCyc_GIX9_1536_MONOMER

5. L-Asparagine:tRNA(Asn) ligase (AMP-forming), EC 6.1.1.22
   H(+) + diphosphate(3-) + AMP + Asn-tRNA(Asn) <-> L-asparagine zwitterion + ATP + tRNA(Asn)  (intracellular)
   Genes: XOO_2296 or MetaCyc_GIX9_2331_MONOMER

6. L-Histidine:tRNA(His) ligase (AMP-forming), EC 6.1.1.21
   H(+) + diphosphate(3-) + AMP + L-histidyl-tRNA(His) <-> L-histidine zwitterion + ATP + tRNA(His)  (intracellular)
   Genes: XOO_2114 or MetaCyc_GIX9_2143_MONOMER

7. L-Phenylalanine:tRNA(Ala) ligase (AMP-forming), EC 6.1.1.20
   H(+) + diphosphate(3-) + AMP + L-phenylalanyl-tRNA(Phe) <-> ATP + tRNA(Phe) + L-phenylalanine  (intracellular)
   Genes: XOO_3022 or XOO_3023 or MetaCyc_GIX9_3069_MONOMER or MetaCyc_GIX9_3070_MONOMER

8. L-Arginine:tRNA(Arg) ligase (AMP-forming), EC 6.1.1.19
   2 H(+) + diphosphate(3-) + AMP + Arg-tRNA(Arg) <-> ATP + L-argininium(1+) + tRNA(Arg)  (intracellular)
   Genes: XOO_0461 or MetaCyc_GIX9_468_MONOMER

9. L-Glutamine:tRNA(Gln) ligase (AMP-forming), EC 6.1.1.18
   H(+) + diphosphate(3-) + AMP + Gln-tRNA(Gln) <-> ATP + L-glutamine zwitterion + tRNA(Gln)  (intracellular)
   Genes: XOO_3505 or MetaCyc_GIX9_3562_MONOMER

10. L-Cysteine:tRNA(Cys) ligase (AMP-forming), EC 6.1.1.16
   H(+) + ATP + L-cysteine zwitterion + tRNA(Cys) <-> diphosphate(3-) + AMP + L-cysteinyl-tRNA(Cys)  (intracellular)
   Genes: XOO_2524 or MetaCyc_GIX9_2564_MONOMER

11. glycine:tRNA(Gly) ligase (AMP-forming), EC 6.1.1.14
   H(+) + diphosphate(3-) + AMP + glycyl-tRNA(Gly) <-> glycine + ATP + tRNA(Gly)  (intracellular)
   Genes: XOO_4142 or XOO_4143 or MetaCyc_GIX9_4201_MONOMER or MetaCyc_GIX9_4202_MONOMER

12. L-Aspartate:tRNA(Asp) ligase (AMP-forming), EC 6.1.1.12, 6.1.1.23
   ATP + L-aspartate(1-) + tRNA(Asp) <-> diphosphate(3-) + AMP + L-aspartyl-tRNA(Asn)  (intracellular)
   Genes: XOO_1540 or MetaCyc_GIX9_1565_MONOMER

13. L-Serine:tRNA(Ser) ligase (AMP-forming), EC 6.1.1.11
   H(+) + diphosphate(3-) + AMP + L-seryl-tRNA(Ser) <-> ATP + L-serine + tRNA(Ser)  (intracellular)
   Genes: XOO_1988 or MetaCyc_GIX9_2015_MONOMER

14. L-serine:tRNASec ligase (AMP-forming), EC 6.1.1.11
   H(+) + ATP + L-serine + tRNA(Sec) <-> diphosphate(3-) + AMP + L-seryl-tRNA(Sec)  (intracellular)
   Genes: XOO_1988 or MetaCyc_GIX9_2015_MONOMER

15. L-Valine:tRNAVal ligase (AMP-forming), EC 6.1.1.9
   H(+) + diphosphate(3-) + AMP + L-valyl-tRNA(Val) <-> L-valine zwitterion + ATP + tRNA(Val)  (intracellular)
   Genes: XOO_0757 or MetaCyc_GIX9_770_MONOMER

16. L-Alanine:tRNA(Ala) ligase (AMP-forming), EC 6.1.1.7
   H(+) + diphosphate(3-) + AMP + Ala-tRNA(Ala) <-> ATP + L-alanine zwitterion + tRNA(Ala)  (intracellular)
   Genes: XOO_2791 or MetaCyc_GIX9_2835_MONOMER

17. L-Lysine:tRNALys ligase (AMP-forming), EC 6.1.1.6
   H(+) + ATP + L-lysinium(1+) + MNXM95609 <-> diphosphate(3-) + AMP + L-lysyl-tRNA(Lys)  (intracellular)
   Genes: XOO_2287 or XOO_2726 or MetaCyc_GIX9_2322_MONOMER or MetaCyc_GIX9_2767_MONOMER

18. L-Leucine:tRNA(Leu) ligase (AMP-forming), EC 6.1.1.4
   H(+) + diphosphate(3-) + AMP + Leu-tRNA(Leu) <-> L-leucine zwitterion + ATP + tRNA(Leu)  (intracellular)
   Genes: XOO_3142 or MetaCyc_GIX9_3193_MONOMER

19. L-Threonine:tRNA(Thr) ligase (AMP-forming), EC 6.1.1.3
   H(+) + diphosphate(3-) + AMP + L-threonyl-tRNA(Thr) <-> L-threonine zwitterion + ATP + tRNA(Thr)  (intracellular)
   Genes: XOO_3027 or MetaCyc_GIX9_3074_MONOMER

20. L-Tryptophan -tRNA(Trp) ligase (AMP-forming), EC 6.1.1.2
   H(+) + diphosphate(3-) + AMP + L-tryptophyl-tRNA(Trp) <-> ATP + tRNA(Trp) + L-tryptophan zwitterion  (intracellular)
   Genes: XOO_0401 or MetaCyc_GIX9_407_MONOMER

21. L-Tyrosine:tRNA(Tyr) ligase (AMP-forming), EC 6.1.1.1
   H(+) + diphosphate(3-) + AMP + L-tyrosyl-tRNA(Tyr) <-> ATP + L-tyrosine zwitterion + tRNA(Tyr)  (intracellular)
   Genes: XOO_0480 or MetaCyc_GIX9_487_MONOMER

22. L-proline:tRNA(Pro) ligase (AMP-forming), EC 6.1.1.15
   H(+) + diphosphate(3-) + AMP + L-prolyl-tRNA(Pro) <-> L-proline + ATP + tRNA(Pro)  (intracellular)
   Genes: XOO_0737 or MetaCyc_GIX9_750_MONOMER

Subsystem: Aminoacyl-tRNA biosynthesis